A KEGG organism pathway
Organism: Verrucosispora sp. TAA-831 (Prokaryotes > Bacteria > Actinomycetota > Micromonospora)
Genes are placed on KEGG's reference pathway by orthology. The organism may not use every step.
Only part of this genome's gene assignments is listed here.

## Reaction sequence 1 (genes listed for only part of it)
1) alpha-D-Glucose => alpha-D-Glucose 6-phosphate. Polyphosphate + alpha-D-Glucose <=> Polyphosphate + alpha-D-Glucose 6-phosphate (R02189, EC 2.7.1.63). Catalysed by polyphosphate glucokinase: ACQVFL_26945.
2) alpha-D-Glucose 6-phosphate <=> D-Fructose 6-phosphate (R13199, EC 5.3.1.9). Catalysed by glucose-6-phosphate isomerase: ACQVFL_21605.
3) D-Fructose 6-phosphate => D-Fructose 1,6-bisphosphate. Reaction R00756 or R05805.
4) D-Fructose 1,6-bisphosphate <=> Glycerone phosphate + D-Glyceraldehyde 3-phosphate (R01068, EC 4.1.2.13). Catalysed by fructose-bisphosphate aldolase, class II: fbaA (ACQVFL_31055).
5) Glycerone phosphate <=> D-Glyceraldehyde 3-phosphate. D-Glyceraldehyde 3-phosphate <=> Glycerone phosphate (R01015, EC 5.3.1.1). Catalysed by triosephosphate isomerase (TIM): tpiA (ACQVFL_21635).
6) D-Glyceraldehyde 3-phosphate <=> 3-Phospho-D-glyceroyl phosphate. D-Glyceraldehyde 3-phosphate + Orthophosphate + NAD+ <=> 3-Phospho-D-glyceroyl phosphate + NADH + H+ (R01061, EC 1.2.1.12). Catalysed by glyceraldehyde 3-phosphate dehydrogenase (phosphorylating): gap (ACQVFL_21645).
7) 3-Phospho-D-glyceroyl phosphate <=> 3-Phospho-D-glycerate. Reaction R01512.
8) 3-Phospho-D-glycerate <=> 2-Phospho-D-glycerate. Reaction R01518.
9) 2-Phospho-D-glycerate <=> Phosphoenolpyruvate. 2-Phospho-D-glycerate <=> Phosphoenolpyruvate + H2O (R00658, EC 4.2.1.11). Catalysed by enolase 1/2/3: eno (ACQVFL_04425).
10) Phosphoenolpyruvate => Pyruvate. ATP + Pyruvate <=> ADP + Phosphoenolpyruvate (R00200, EC 2.7.1.40). Catalysed by pyruvate kinase: pyk (ACQVFL_21905).

## Further reactions
  D-Fructose 1,6-bisphosphate => D-Fructose 6-phosphate. D-Fructose 1,6-bisphosphate + H2O <=> D-Fructose 6-phosphate + Orthophosphate (R00762, EC 3.1.3.11). Catalysed by fructose-1,6-bisphosphatase II: glpX (ACQVFL_04310).
  Pyruvate <=> Acetyl-CoA. 2 Reduced ferredoxin + Acetyl-CoA + CO2 + 2 H+ <=> 2 Oxidized ferredoxin + Pyruvate + CoA (R01196, EC 1.2.7.11). Catalysed by 2-oxoglutarate/2-oxoacid ferredoxin oxidoreductase subunit beta: ACQVFL_03380.
  [Dihydrolipoyllysine-residue acetyltransferase] S-acetyldihydrolipoyllysine <=> Acetyl-CoA + Enzyme N6-(dihydrolipoyl)lysine. Acetyl-CoA + Enzyme N6-(dihydrolipoyl)lysine <=> CoA + [Dihydrolipoyllysine-residue acetyltransferase] S-acetyldihydrolipoyllysine (R02569, EC 2.3.1.12). Catalysed by pyruvate dehydrogenase E2 component (dihydrolipoyllysine-residue acetyltransferase): sucB (ACQVFL_22755).
  Enzyme N6-(dihydrolipoyl)lysine <=> Enzyme N6-(lipoyl)lysine. Enzyme N6-(dihydrolipoyl)lysine + NAD+ <=> Enzyme N6-(lipoyl)lysine + NADH + H+ (R07618, EC 1.8.1.4). Catalysed by dihydrolipoyl dehydrogenase: lpdA (ACQVFL_22750).
  beta-D-Glucose => beta-D-Glucose 6-phosphate. Polyphosphate + beta-D-Glucose <=> Polyphosphate + beta-D-Glucose 6-phosphate (R02187, EC 2.7.1.63). Catalysed by polyphosphate glucokinase: ACQVFL_26945.
  alpha-D-Glucose 6-phosphate <=> beta-D-Glucose 6-phosphate (R02739, EC 5.3.1.9). Catalysed by glucose-6-phosphate isomerase: ACQVFL_21605.
  alpha-D-Glucose 6-phosphate <=> beta-D-Fructose 6-phosphate (R02740, EC 5.3.1.9). Catalysed by glucose-6-phosphate isomerase: ACQVFL_21605.
  Pyruvate <=> Phosphoenolpyruvate. ATP + Pyruvate + Orthophosphate <=> AMP + Phosphoenolpyruvate + Diphosphate (R00206, EC 2.7.9.1). Catalysed by pyruvate, orthophosphate dikinase: ppdK (ACQVFL_23570).
  Acetate => Acetyl-CoA. ATP + Acetate + CoA <=> AMP + Diphosphate + Acetyl-CoA (R00235, EC 6.2.1.1). Catalysed by acetyl-CoA synthetase: acs (ACQVFL_01275).
  Ethanol <=> Acetaldehyde. Ethanol + NAD+ <=> Acetaldehyde + NADH + H+ (R00754, EC 1.1.1.1). Catalysed by alcohol dehydrogenase, propanol-preferring: ACQVFL_09105.
  D-Glucose 1-phosphate <=> alpha-D-Glucose 6-phosphate (R00959, EC 5.4.2.2). Catalysed by phosphoglucomutase: pgm (ACQVFL_09350).

Name of this pathway: Glycolysis / Gluconeogenesis - Verrucosispora sp. TAA-831
KEGG pathway vet00010
Class: Metabolism > Carbohydrate metabolism

## Modules complete in this genome
  Glycolysis, core module involving three-carbon compounds (M00002)
  Gluconeogenesis, oxaloacetate => fructose-6P (M00003)
  Glycolysis (Embden-Meyerhof pathway), glucose => pyruvate (M00001)
